AGORA2 Escherichia coli 2762100: Cell wall biosynthesis
Organism: Escherichia coli 2762100
39 reactions and 43 genes.

reaction | equation | compartment | EC | gene rule | PMID
CDPEAS: R07384 | CMP + 2 proton + Plasmenylethanolamine ⇌ 1-Alkenyl-2-acylglycerol + CDP-ethanolamine(1-) | cytosol | - | EC2762100_RS23620 or WP_000964131.1 | -
ETHAAL: Ethanolamine ammonia-lyase | Ethanolamine → Acetaldehyde + Ammonium | cytosol | 4.3.1.7 | (EC2762100_RS11425 or EC2762100_RS00905) or (WP_000372316.1_B or EC2762100_RS00900 or WP_000372316.1_A or EC2762100_RS11430) or (EC2762100_RS18505 or WP_000423742.1) | -
G1PACT: glucosamine-1-phosphate N-acetyltransferase | Acetyl-CoA + D-Glucosamine 1-phosphate → N-Acetyl-D-glucosamine 1-phosphate + Coenzyme A + proton | cytosol | 2.3.1.157 | 1116013.3.4264_5_4.peg | -
GLNSP1: glutamine synthetase (uaaAgld) | ATP + Ammonium + Undecaprenyl-diphospho-N-acetylmuramoyl-(N-acetylglucosamine)-L-alanyl-D-glutamyl-L-lysyl-D-alanyl-D-alanine → ADP + proton + hydrogenphosphate + Undecaprenyl-diphospho-N-acetylmuramoyl-(N-acetylglucosamine)-L-alanyl-D-glutaminyl-L-lysyl-D-alanyl-D-alanine | cytosol | 6.3.1.2 | EC2762100_RS03945 | -
HBCD: 3-hydroxybutyryl-CoA dehydrogenase | 3-hydroxyadipyl-CoA + Nicotinamide adenine dinucleotide → 2 proton + Nicotinamide adenine dinucleotide - reduced + 3-Oxoadipyl-CoA | cytosol | 1.1.1.157 | - | -
HDG3PACT: Hexadecanoyl(palmitoyl)-glycerol-3-phosphate O-acyltransferase | Glycerol 3-phosphate + fa6coa,Iso-C16:0 CoA Isohexadecanoyl-CoA ⇌ 1-hexadecanoyl-sn-glycerol 3-phosphate + Coenzyme A | cytosol | - | (EC2762100_RS03090 or WP_001272796.1) or (EC2762100_RS07995 and EC2762100_RS18735) | -
PGAMT: phosphoglucosamine mutase | D-Glucosamine 1-phosphate ⇌ D-Glucosamine 6-phosphate | cytosol | 5.4.2.10 | 1116013.3.3659_3.peg | -
SGAT: Stearoyl-glycerol-3-phosphate O-acyltransferase | Glycerol 3-phosphate + Stearoyl-CoA (n-C18:0CoA) → 1-octadecanoyl-sn-glycerol 3-phosphate + Coenzyme A | cytosol | - | (WP_001272796.1 or EC2762100_RS03090) or (EC2762100_RS07995 and EC2762100_RS18735) | -
TDG3PACT: Tetradecanoyl-CoA(myristoyl)-glycerol-3-phosphate O-acyltransferase | Glycerol 3-phosphate + Tetradecanoyl-CoA (n-C14:0CoA) ⇌ 1-tetradecanoyl-sn-glycerol 3-phosphate + Coenzyme A | cytosol | - | (WP_001272796.1 or EC2762100_RS03090) or (EC2762100_RS18735 and EC2762100_RS07995) | -
TDPAGTA: dTDP-4-amino-4,6-dideoxy-D-glucose transaminase | dTDP-4-dehydro-6-deoxy-alpha-D-glucose(2-) + L-glutamate → 2-Oxoglutarate + dTDP-4-amino-4,6-dideoxy-D-galactose | cytosol | 2.6.1.59 | EC2762100_RS04305 | -
TDPADGAT: dTDP-4-amino-4,6-dideoxy-D-glucose acetyltransferase | Acetyl-CoA + dTDP-4-amino-4,6-dideoxy-D-galactose → Coenzyme A + dTDP-4-acetamido-4,6-dideoxy-D-galactose + proton | cytosol | 2.3.1.210 | EC2762100_RS04310 | -
TDPDRE: DTDP-4-Dehydrorhamnose 3, 5-Epimerase | dTDP-4-dehydro-6-deoxy-alpha-D-glucose(2-) → dTDP-4-dehydro-6-deoxy-L-mannose(2-) | cytosol | 5.1.3.13 | EC2762100_RS13795 or WP_001100809.1 or EC2762100_RS08560 or WP_001100778.1 | -
TECA5S140: myristoyl-lipoteichoic acid synthesis (n=24), linked, N-acetylglucosamine substituted | Myristoyllipoteichoic acid (n=24), linked, unsubstituted + 24 UDP-N-acetyl-alpha-D-glucosamine(2-) ⇌ 24 proton + Myristoyllipoteichoic acid (n=24), linked, N-acetyl-D-glucosamine + 24 UDP | cytosol | 2.7.8.- | EC2762100_RS04340 | -
TECA5S160: palmitoyl-lipoteichoic acid synthesis (n=24), linked, N-acetylglucosamine substituted | Palmitoyllipoteichoic acid (n=24), linked, unsubstituted + 24 UDP-N-acetyl-alpha-D-glucosamine(2-) ⇌ 24 proton + Palmitoyllipoteichoic acid (n=24), linked, N-acetyl-D-glucosamine + 24 UDP | cytosol | 2.7.8.- | EC2762100_RS04340 | -
TECA5S180: stearoyl-lipoteichoic acid synthesis (n=24), linked, N-acetylglucosamine substituted | Stearoyllipoteichoic acid (n=24), linked, unsubstituted + 24 UDP-N-acetyl-alpha-D-glucosamine(2-) ⇌ 24 proton + Stearoyllipoteichoic acid (n=24), linked, N-acetyl-D-glucosamine + 24 UDP | cytosol | 2.7.8.- | EC2762100_RS04340 | -
TECA5SAI15: anteisopentadecanoyl-lipoteichoic acid synthesis (n=24), linked, N-acetylglucosamine substituted | Anteisopentadecanoyllipoteichoic acid (n=24), linked, unsubstituted + 24 UDP-N-acetyl-alpha-D-glucosamine(2-) ⇌ Anteisopentadecanoyllipoteichoic acid (n=24), linked, N-acetyl-D-glucosamine + 24 proton + 24 UDP | cytosol | 2.7.8.- | EC2762100_RS04340 | -
TECA5SAI17: anteisoheptadecanoyl-lipoteichoic acid synthesis (n=24), linked, N-acetylglucosamine substituted | Anteisoheptadecanoyllipoteichoic acid (n=24), linked, unsubstituted + 24 UDP-N-acetyl-alpha-D-glucosamine(2-) ⇌ Anteisoheptadecanoyllipoteichoic acid (n=24), linked, N-acetyl-D-glucosamine + 24 proton + 24 UDP | cytosol | 2.7.8.- | EC2762100_RS04340 | -
TECA5SI14: isotetradecanoyl-lipoteichoic acid synthesis (n=24), linked, N-acetylglucosamine substituted | Isotetradecanoyllipoteichoic acid (n=24), linked, unsubstituted + 24 UDP-N-acetyl-alpha-D-glucosamine(2-) ⇌ 24 proton + Isotetradecanoyllipoteichoic acid (n=24), linked, N-acetyl-D-glucosamine + 24 UDP | cytosol | 2.7.8.- | EC2762100_RS04340 | -
TECA5SI15: isopentadecanoyl-lipoteichoic acid synthesis (n=24), linked, N-acetylglucosamine substituted | Isopentadecanoyllipoteichoic acid (n=24), linked, unsubstituted + 24 UDP-N-acetyl-alpha-D-glucosamine(2-) ⇌ 24 proton + Isopentadecanoyllipoteichoic acid (n=24), linked, N-acetyl-D-glucosamine + 24 UDP | cytosol | 2.7.8.- | EC2762100_RS04340 | -
TECA5SI16: isohexadecanoyl-lipoteichoic acid synthesis (n=24), linked, N-acetylglucosamine substituted | Isohexadecanoyllipoteichoic acid (n=24), linked, unsubstituted + 24 UDP-N-acetyl-alpha-D-glucosamine(2-) ⇌ 24 proton + Isohexadecanoyllipoteichoic acid (n=24), linked, N-acetyl-D-glucosamine + 24 UDP | cytosol | 2.7.8.- | EC2762100_RS04340 | -
TECA5SI17: isoheptadecanoyl-lipoteichoic acid synthesis (n=24), linked, N-acetylglucosamine substituted | Isoheptadecanoyllipoteichoic acid (n=24), linked, unsubstituted + 24 UDP-N-acetyl-alpha-D-glucosamine(2-) ⇌ 24 proton + Isoheptadecanoyllipoteichoic acid (n=24), linked, N-acetyl-D-glucosamine + 24 UDP | cytosol | 2.7.8.- | EC2762100_RS04340 | -
TEICH45: teichuronic acid n=45 unlinked GalNAc-GlcA repeated | 45 UDP-N-acetyl-D-galactosamine(2-) + 45 UDP-D-glucuronate ⇌ 45 proton + teichuronic acid (GlcA + GalNac, 45 repeating unit) + 45 UDP + 45 UMP | cytosol | - | unknown gene and EC2762100_RS13800 and unknown genes | -
UAPGR: UDP-N-acetylenolpyruvoylglucosamine reductase | proton + Nicotinamide adenine dinucleotide phosphate - reduced + UDP-N-acetyl-3-O-(1-carboxyvinyl)-D-glucosamine → Nicotinamide adenine dinucleotide phosphate + UDP-N-acetylmuramate | cytosol | 1.1.1.158 | EC2762100_RS03295 or WP_001016699.1 | -
UAMAS: UDP-N-acetylmuramoyl-L-alanine synthetase | L-alanine + ATP + UDP-N-acetylmuramate → ADP + proton + hydrogenphosphate + UDP-N-acetylmuramoyl-L-alanine | cytosol | 6.3.2.8 | EC2762100_RS23600 or (WP_000919231.1 or WP_001698053.1) | -
UAMAGS: UDP-N-acetylmuramoyl-L-alanyl-D-glutamate synthetase | ATP + D-Glutamate + UDP-N-acetylmuramoyl-L-alanine → ADP + proton + hydrogenphosphate + UDP-N-acetylmuramoyl-L-alanyl-D-glutamate | cytosol | 6.3.2.9 | EC2762100_RS23615 | -
AMAGLL: UDP-N-acetylmuramoyl-L-alanyl-D-glutamate:L-lysine ligase | ATP + L-lysine + UDP-N-acetylmuramoyl-L-alanyl-D-glutamate ⇌ ADP + proton + hydrogenphosphate + UDP-N-acetylmuramoyl-L-alanyl-alpha-D-glutamyl-L-lysine | cytosol | - | WP_001416800.1 or EC2762100_RS09285 | -
UAAGDS: UDP-N-acetylmuramoyl-L-alanyl-D-glutamyl-meso-2,6-diaminopimelate synthetase | meso-2,6-Diaminoheptanedioate + ATP + UDP-N-acetylmuramoyl-L-alanyl-D-glutamate → ADP + proton + hydrogenphosphate + UDP-N-acetylmuramoyl-L-alanyl-D-gamma-glutamyl-meso-2,6-diaminopimelate | cytosol | 6.3.2.13 | EC2762100_RS23630 | -
UGMDDS: UDP-N-acetylmuramoyl-L-alanyl-D-glutamyl-meso-2,6-diaminopimeloyl-D-alanyl-D-alanine synthetase | D-Alanyl-D-alanine + ATP + UDP-N-acetylmuramoyl-L-alanyl-D-gamma-glutamyl-meso-2,6-diaminopimelate → ADP + proton + hydrogenphosphate + UDP-N-acetylmuramoyl-L-alanyl-D-glutamyl-meso-2,6-diaminopimeloyl-D-alanyl-D-alanine | cytosol | 6.3.2.15 | - | -
PAPPT3: phospho-N-acetylmuramoyl-pentapeptide-transferase (meso-2,6-diaminopimelate) | Undecaprenyl phosphate + UDP-N-acetylmuramoyl-L-alanyl-D-glutamyl-meso-2,6-diaminopimeloyl-D-alanyl-D-alanine → Undecaprenyl-diphospho-N-acetylmuramoyl-L-alanyl-D-glutamyl-meso-2,6-diaminopimeloyl-D-alanyl-D-alanine + UMP | cytosol | 2.7.8.13 | EC2762100_RS23620 or WP_000964131.1 | -
UAGPT3: UDP-N-acetylglucosamine-N-acetylmuramyl-(pentapeptide)pyrophosphoryl-undecaprenol N-acetylglucosamine transferase | UDP-N-acetyl-alpha-D-glucosamine(2-) + Undecaprenyl-diphospho-N-acetylmuramoyl-L-alanyl-D-glutamyl-meso-2,6-diaminopimeloyl-D-alanyl-D-alanine → proton + Undecaprenyl-diphospho-N-acetylmuramoyl-(N-acetylglucosamine)-L-ala-D-glu-meso-2,6-diaminopimeloyl-D-ala-D-ala + UDP | cytosol | 2.4.1.227 | EC2762100_RS23605 or WP_000016560.1 | -
GLNSP3: glutamine synthetase (uaagmda) | ATP + Ammonium + Undecaprenyl-diphospho-N-acetylmuramoyl-(N-acetylglucosamine)-L-ala-D-glu-meso-2,6-diaminopimeloyl-D-ala-D-ala → ADP + proton + hydrogenphosphate + Undecaprenyl-diphospho-N-acetylmuramoyl-(N-acetylglucosamine)-L-alanyl-D-glutaminyl-meso-2,6-diaminopimeloyl-D-alanyl-D-alanine | cytosol | 6.3.1.2 | EC2762100_RS03945 | -
PEPGLY: Peptidoglycan subunit synthesis | Peptidoglycan polymer (n-1 subunits) + proton + Undecaprenyl-diphospho-N-acetylmuramoyl-(N-acetylglucosamine)-L-ala-D-glu-meso-2,6-diaminopimeloyl-D-ala-D-ala → Peptidoglycan polymer (n subunits) + Carbon dioxide + Undecaprenyl diphosphate | cytosol | - | EC2762100_RS06425 or EC2762100_RS23305 | -
UDCPDP: undecaprenyl-diphosphatase | Water + Undecaprenyl diphosphate → proton + hydrogenphosphate + Undecaprenyl phosphate | cytosol | 3.6.1.27 | WP_001295291.1 or EC2762100_RS08005 or WP_001281927.1 | -
ACGAMT: UDP-N-acetylglucosamine:undecaprenylphosphate N-acetylglucosamine -1-phosphate transferase | UDP-N-acetyl-alpha-D-glucosamine(2-) + Undecaprenyl phosphate → UMP + Undecaprenyl diphospho N-acetyl-glucosamine | cytosol | 2.7.8.33 | EC2762100_RS04340 | -
PAPPT2: phospho-N-acetylmuramoyl-pentapeptide-transferase (gamma-glutamate) | UDP-N-acetylmuramoyl-L-alanyl-gamma-D-glutamyl-L-lysyl-D-alanyl-D-alanine + Undecaprenyl phosphate → Undecaprenyl-diphospho-N-acetylmuramoyl-L-alanyl-gamma-D-glutamyl-L-lysyl-D-alanyl-D-alanine + UMP | cytosol | 2.7.8.13 | WP_000964131.1 or EC2762100_RS23620 | -
UAGPT2: UDP-N-acetylglucosamine-N-acetylmuramyl-(pentapeptide)pyrophosphoryl-undecaprenol N-acetylglucosamine transferase | Undecaprenyl-diphospho-N-acetylmuramoyl-L-alanyl-gamma-D-glutamyl-L-lysyl-D-alanyl-D-alanine + UDP-N-acetyl-alpha-D-glucosamine(2-) → proton + Undecaprenyl-diphospho-N-acetylmuramoyl-(N-acetylglucosamine)-L-alanyl-gamma-D-glutamyl-L-lysyl-D-alanyl-D-alanine + UDP | cytosol | 2.4.1.227 | WP_000016560.1 or EC2762100_RS23605 | -
GLNSP2: glutamine synthetase (uaaGgla) | ATP + Ammonium + Undecaprenyl-diphospho-N-acetylmuramoyl-(N-acetylglucosamine)-L-alanyl-gamma-D-glutamyl-L-lysyl-D-alanyl-D-alanine → ADP + proton + hydrogenphosphate + Undecaprenyl-diphospho-N-acetylmuramoyl-(N-acetylglucosamine)-L-alanyl-D-isoglutaminyl-L-lysyl-D-alanyl-D-alanine | cytosol | 6.3.1.2 | EC2762100_RS03945 | -
UDCPDPS: Undecaprenyl diphosphate synthase | Farnesyl diphosphate + 8 Isopentenyl diphosphate → 8 Diphosphate + Undecaprenyl diphosphate | cytosol | 2.5.1.31 | EC2762100_RS23185 | -
URFGTT | 2-Octaprenyl-6-methoxy-1,4-benzoquinone + S-Adenosyl-L-methionine → 2-Octaprenyl-3-methyl-6-methoxy-1,4-benzoquinone + S-Adenosyl-L-homocysteine + proton | cytosol | 2.1.1.- | 1116013.3.4383_13.peg | -